One subsystem of AGORA2 Streptococcus agalactiae CCUG 91, a genome-scale metabolic model of Streptococcus agalactiae CCUG 91, version 2.01: 5 reactions and 6 genes.

1. Alanyl Aminopeptidase (Cys-Gly), EC 3.4.11.1, 3.4.11.2, 3.4.11.23, 3.4.13.-, 3.4.13.18
   L-cysteinylglycine + Water -> L-cysteine + Glycine  (cytosol)
   Genes: (QOR44_RS04050 [WP_000631567.1] or SAG0049_RS119205) or SAG0049_RS114305
   Rhea 28786; KEGG R00899; MetaNetX MNXR95828

2. Gamma-Glutamylcysteine Synthetase, EC 6.3.2.2
   ATP + L-cysteine + L-glutamate -> ADP + gamma-L-Glutamyl-L-cysteine + proton + hydrogenphosphate  (cytosol)
   Genes: SAG0049_RS116840
   Rhea 13288; KEGG R00894; MetaNetX MNXR100074

3. Glutathione Synthetase, EC 6.3.2.3
   ATP + gamma-L-Glutamyl-L-cysteine + Glycine -> ADP + Reduced glutathione + proton + hydrogenphosphate  (cytosol)
   Genes: SAG0049_RS116840
   Rhea 13560; KEGG R00497; MetaNetX MNXR100450

4. glutathione disulfide reductase, EC 1.8.1.7
   2 Reduced glutathione + Nicotinamide adenine dinucleotide phosphate <-> Oxidized glutathione + proton + Nicotinamide adenine dinucleotide phosphate - reduced  (cytosol)
   Genes: SAG0049_RS117805
   MetaNetX MNXR2826

5. trypanothione:hydroperoxide oxidoreductase
   N1,N8-Bis(glutathionyl)spermidine + Hydroperoxide <-> Water + ROH + Trypanothione disulfide  (cytosol)
   Genes: WP_000060540.1

Genes: QOR44_RS04050, SAG0049_RS119205, SAG0049_RS114305, SAG0049_RS116840, SAG0049_RS117805, WP_000060540.1

Subsystem: Glutathione metabolism